E3M09 (sirno/niche_expansion_data), a genome-scale metabolic model of an organism or community that the file does not name: subsystems with one or two reactions
The model file names no subsystems; reactions are grouped by the subsystem or pathway that their identifiers have in BiGG, VMH, KEGG or MetaCyc, so a group may be only a fragment of its pathway.

- Coenzyme A + 3-Oxoadipyl-CoA → Acetyl-CoA + Succinyl-CoA in the cytosol. 3-oxoadipyl-CoA thiolase (EC 2.3.1.174), encoded by SEED_fig_6666666_304732_peg_686.
Subsystem: Benzoate degradation

- 4-Aminobutanal + H2O + Nicotinamide adenine dinucleotide phosphate → 4-Aminobutanoate + 2 H+ + Nicotinamide adenine dinucleotide phosphate - reduced in the cytosol. 4-Aminobutyraldehyde:NAD+ oxidoreductase (EC 1.2.1.3), encoded by SEED_fig_6666666_304732_peg_2307.
Subsystem: Urea cycle and metabolism of amino groups

- 5-Carboxymethyl-2-hydroxymuconate → 5-Carboxy-2-oxohept-3-enedioate in the cytosol. 5 carboxymethyl 2 hydroxymuconate delta isomerase (EC 5.3.3.10), no gene assigned.
- 2-Hydroxyhepta-2-4-dienedioate ⇌ 2-Oxohept-3-ene-1,7-dioate in the cytosol. 2-hydroxyhepta-2,4-diene-1,7-dioate isomerase, encoded by SEED_fig_6666666_304732_peg_3739 or SEED_fig_6666666_304732_peg_6.
Subsystem: Tyrosine metabolism

- H+ + Trans-Hex-2-enoyl-CoA + Nicotinamide adenine dinucleotide - reduced → Hexanoyl-CoA (n-C6:0CoA) + Nicotinamide adenine dinucleotide in the cytosol. Acyl-CoA dehydrogenase (hexanoyl-CoA) (EC 1.3.1.44), encoded by SEED_fig_6666666_304732_peg_3541.
Subsystem: Fatty Acid Degradation

- O2 + 2 2-Methylbutanoyl-CoA → 2 H2O + 2 Trans-2-Methylbut-2-enoyl-CoA in the cytosol. Acyl CoA dehydrogenase  2 methylbutnoyl CoA (EC 1.3.99.2), no gene assigned.
- Acetyl-CoA + 17 H+ + 6 Malonyl-CoA + 12 Nicotinamide adenine dinucleotide phosphate - reduced → 6 CO2 + 7 Coenzyme A + 5 H2O + 12 Nicotinamide adenine dinucleotide phosphate + Tetradecanoate (n-C14:0) in the cytosol. B-ketoacyl synthetase (n-C14:0) (EC 2.3.1.41), encoded by SEED_fig_6666666_304732_peg_495 or (SEED_fig_6666666_304732_peg_3359 and SEED_fig_6666666_304732_peg_532) or (SEED_fig_6666666_304732_peg_2188 and SEED_fig_6666666_304732_peg_3359 and SEED_fig_6666666_304732_peg_532).
Subsystem: Lipids

- Coenzyme A + Nicotinamide adenine dinucleotide + R Acetoin → Acetaldehyde + Acetyl-CoA + H+ + Nicotinamide adenine dinucleotide - reduced in the cytosol. Acetoin dehydrogenase, encoded by SEED_fig_6666666_304732_peg_601.
Subsystem: Alternate Carbon, Butanediol Metabolism

- Acetamide [extracellular space] ⇌ Acetamide [cytosol]. Acetamide transport, extracellular, no gene assigned.
Subsystem: Transport of unknown mechanism

- 5-amino-1-(5-phospho-D-ribosyl)imidazole + 2 H+ → 4-Amino-5-hydroxymethyl-2-methylpyrimidine + Glycolaldehyde + Phosphate in the cytosol. 4 amino 5 hydroxymethyl 2 methylpyrimidine synthetase, no gene assigned.
- H2O + Thiamin → 4-Amino-5-hydroxymethyl-2-methylpyrimidine + 4-Methyl-5-(2-hydroxyethyl)-thiazole + H+ in the cytosol. Thiaminase (EC 3.5.99.2), no gene assigned.
Subsystem: Thiamine metabolism

- 5-amino-1-(5-phospho-D-ribosyl)imidazole + ATP + CO2 + H2O → 5-amino-1-(5-phospho-D-ribosyl)imidazole-4-carboxylate + ADP + 2 H+ + Phosphate in the cytosol. Phosphoribosylaminoimidazole carboxylase  ATP dependent, encoded by SEED_fig_6666666_304732_peg_1247.
Subsystem: Purine metabolism (De novo)

- 5-amino-1-(5-phospho-D-ribosyl)imidazole + CO2 ⇌ 5-amino-1-(5-phospho-D-ribosyl)imidazole-4-carboxylate + H+ in the cytosol. Phosphoribosylaminoimidazole carboxylase (EC 4.1.1.21), encoded by SEED_fig_6666666_304732_peg_1246 and SEED_fig_6666666_304732_peg_1247.
Subsystem: IMP Biosynthesis

- Nicotinamide adenine dinucleotide + Dihydrolipoamide → H+ + Nicotinamide adenine dinucleotide - reduced + Lipoamide in the cytosol. Pyruvate dehydrogenase (dihydrolipoamide dehydrogenase) reversible (EC 1.8.1.4), encoded by SEED_fig_6666666_304732_peg_1554 or SEED_fig_6666666_304732_peg_2064 or SEED_fig_6666666_304732_peg_3347.
- 2-Oxoglutarate + H+ + Lipoamide ⇌ CO2 + S Succinyldihydrolipoamide in the cytosol. Oxoglutarate dehydrogenase (lipoamide) (EC 1.2.4.2), encoded by SEED_fig_6666666_304732_peg_1556.
Subsystem: TCA cycle

- D-Glyceraldehyde + H+ + Nicotinamide adenine dinucleotide phosphate - reduced → Glycerol + Nicotinamide adenine dinucleotide phosphate in the cytosol. Alcohol dehydrogenase  glycerol  NADP (EC 1.1.1.72), encoded by SEED_fig_6666666_304732_peg_2181.
- D-Glyceraldehyde + H2O + Nicotinamide adenine dinucleotide → (R)-Glycerate + 2 H+ + Nicotinamide adenine dinucleotide - reduced in the cytosol. D-Glyceraldehyde dehydrogenase (EC 1.2.1.3), encoded by SEED_fig_6666666_304732_peg_111 or SEED_fig_6666666_304732_peg_2307 or SEED_fig_6666666_304732_peg_233.
Subsystem: Glycerolipid metabolism

- 499 H2O + Starch n=1200 repeat units (300 repeat units amylose, 900 repeat units amylopectin, corresponds to potatoe starch) → 100 D-Glucose + 100 Maltose + 300 Maltotriose in the extracellular space. Starch hydrolysis by alpha-1,4-amylase and alpha-1,6 pullulanase, encoded by SEED_fig_6666666_304732_peg_3078.
- 199 H2O + Amylose (n=300 repeat units, alpha-1,4-glc) → 100 D-Glucose + 100 Maltose in the extracellular space. Amylose hydrolysis by alpha-1,4-amylase, encoded by SEED_fig_6666666_304732_peg_3078.
Subsystem: Starch metabolism

- Chorismate + Ammonium → Anthranilate + H+ + H2O + Pyruvate in the cytosol. Anthranilate synthase 2 (EC 4.1.3.27), encoded by SEED_fig_6666666_304732_peg_3640 and SEED_fig_6666666_304732_peg_3641.
Subsystem: Phenylalanine, tyrosine and tryptophan biosynthesis

- 2 H+ [cytosol] + 2 Ferricytochrome c-553 [cytosol] + Menaquinol 6 [cytosol] → 4 H+ [extracellular space] + Menaquinone 6 [cytosol] + 2 Ferrocytochrome c-553 [cytosol]. BC10 new, encoded by SEED_fig_6666666_304732_peg_1492.
- 5.98 H+ [cytosol] + O2 [cytosol] + 4 Ferrocytochrome c-553 [cytosol] → 1.99 H2O [cytosol] + 0.005 Superoxide anion [cytosol] + 2 H+ [extracellular space] + 4 Ferricytochrome c-553 [cytosol]. CYOO HP, encoded by SEED_fig_6666666_304732_peg_1492.
Subsystem: Respiratory chain

- Betaine aldehyde + H2O + Nicotinamide adenine dinucleotide phosphate → Glycine betaine + 2 H+ + Nicotinamide adenine dinucleotide phosphate - reduced in the cytosol. Betaine-aldehyde dehydrogenase (EC 1.2.1.8), no gene assigned.
- H2O + Choline sulfate → Choline + H+ + Sulfate in the cytosol. CHOLINE-SULFATASE-RXN (EC 3.1.6.6), encoded by SEED_fig_6666666_304732_peg_225.
Subsystem: Alternate Carbon and Nitrogen source, Amines and Polyamines Metabolism

- H+ + Nicotinamide adenine dinucleotide - reduced + O2 + Benzoate → Nicotinamide adenine dinucleotide + Cis-1,2-Dihydroxycyclohexa-3,5-diene-1-carboxylate in the cytosol. Benzoate 1,2-dioxygenase (EC 1.14.12.10), encoded by SEED_fig_6666666_304732_peg_3789.
- Nicotinamide adenine dinucleotide + Cis-1,2-Dihydroxycyclohexa-3,5-diene-1-carboxylate → CO2 + Nicotinamide adenine dinucleotide - reduced + Catechol in the cytosol. 1,2-dihydrodihydroxybenzoate dehydrogenase (EC 1.3.1.25), encoded by SEED_fig_6666666_304732_peg_185.
Subsystem: Aromatic Compounds Degradation, B Ketoadipate pathway

- Phosphate + Cellobiose ⇌ D-Glucose 1-phosphate + D-Glucose in the cytosol. Cellobiose phosphorylase (EC 2.4.1.20), encoded by SEED_fig_6666666_304732_peg_2749.
Subsystem: Cellulose Metabolism

- ATP [cytosol] + H2O [cytosol] + Choline sulfate [periplasm] → ADP [cytosol] + H+ [cytosol] + Phosphate [cytosol] + Choline sulfate [cytosol]. Choline sulfate ABC transporter, encoded by SEED_fig_6666666_304732_peg_2947.
- ATP [cytosol] + H2O [cytosol] + Urea [periplasm] → ADP [cytosol] + H+ [cytosol] + Phosphate [cytosol] + Urea [cytosol]. Urea transport via ABC system (periplasm), encoded by SEED_fig_6666666_304732_peg_2720 and SEED_fig_6666666_304732_peg_2721 and SEED_fig_6666666_304732_peg_2722 and SEED_fig_6666666_304732_peg_2724.
Subsystem: Transport, ABC system

- ATP + Ammonium + UTP → ADP + CTP + 2 H+ + Phosphate in the cytosol. CTP synthase  NH3 (EC 6.3.4.2), encoded by SEED_fig_6666666_304732_peg_141.
- H+ + H2O + 5-Methylcytosine ⇌ Ammonium + Thymine in the cytosol. 5-Methylcytosine aminohydrolase (EC 3.5.4.1), encoded by SEED_fig_6666666_304732_peg_590.
Subsystem: Nucleotide Metabolism

- (S)-Dihydroorotate + Menaquinone 6 ⇌ Orotate + Menaquinol 6 in the cytosol. DHORD3 (EC 1.3.3.1), encoded by SEED_fig_6666666_304732_peg_1845.
Subsystem: UTP/CTP de novo Synthesis

- Coenzyme A + 2 H2O + 1,2-Dihydroxy-1,2-dihydrophenylacetyl-CoA → (3S)-3-Hydroxyadipyl-CoA + Acetyl-CoA + H+ + H2 in the cytosol. 1,2-Dihydroxy-1,2-dihydrophenylacetyl-CoA Hydratase/Isomerase/Ketothiolase complex, encoded by SEED_fig_6666666_304732_peg_576 or (SEED_fig_6666666_304732_peg_576 and SEED_fig_6666666_304732_peg_607 and SEED_fig_6666666_304732_peg_686).
Subsystem: Phenylacetyl-CoA pathway

- GTP + 3 H2O → Formate + 2 H+ + Diphosphate + 2 5 Diamino 6 hydroxy 4 5 phosphoribosylamino pyrimidine in the cytosol. GTP cyclohydrolase II, encoded by SEED_fig_6666666_304732_peg_3306 or SEED_fig_6666666_304732_peg_3312.
- H+ + H2O + 2 5 Diamino 6 hydroxy 4 5 phosphoribosylamino pyrimidine → 5-Amino-6-(5'-phosphoribosylamino)uracil + Ammonium in the cytosol. Diaminohydroxyphosphoribosylaminopyrimidine deaminase, encoded by SEED_fig_6666666_304732_peg_1884 or SEED_fig_6666666_304732_peg_3314.
Subsystem: Riboflavin metabolism

- ATP + Coenzyme A + Octadecenoate (n-C18:1) → AMP + Octadecenoyl-CoA (n-C18:1CoA) + Diphosphate in the cytosol. Fatty acid  CoA ligase  octadecenoate, no gene assigned.
Subsystem: Fatty acid activation

- Flavin adenine dinucleotide reduced + Menaquinone 8 → Flavin adenine dinucleotide oxidized + Menaquinol 8 in the cytosol. Menaquinone:FAD oxidoreductase, encoded by SEED_fig_6666666_304732_peg_3954.
- 2 Fe3+ [extracellular space] + Ubiquinol [cytosol] → 2 Fe2+ [extracellular space] + 2 H+ [extracellular space] + Ubiquinone [cytosol]. Quinon:iron(III) oxidoreductase, no gene assigned.
Subsystem: Energy Metabolism

- Formate + Nicotinamide adenine dinucleotide → CO2 + Nicotinamide adenine dinucleotide - reduced in the cytosol. Formate dehydrogenase (EC 1.2.1.2), encoded by SEED_fig_6666666_304732_peg_1699.
Subsystem: Methane metabolism

- 2 Flavodoxin semi oxidized + Nicotinamide adenine dinucleotide phosphate - reduced → 2 Flavodoxin reduced + H+ + Nicotinamide adenine dinucleotide phosphate in the cytosol. Flavodoxin reductase (NADPH), encoded by SEED_fig_6666666_304732_peg_2516 or SEED_fig_6666666_304732_peg_635.
Subsystem: Iron uptake and metabolism

- H+ + Nicotinamide adenine dinucleotide phosphate + 2 Reduced ferredoxin ⇌ Nicotinamide adenine dinucleotide phosphate - reduced + 2 Oxidized ferredoxin in the cytosol. Ferredoxin---NADP+ reductase (EC 1.18.1.2), encoded by SEED_fig_6666666_304732_peg_2516.
Subsystem: Photosynthesis

- D-Galactarate [extracellular space] + H+ [extracellular space] ⇌ D-Galactarate [cytosol] + H+ [cytosol]. D-galactarte transport via proton symport, reversible, no gene assigned.
Subsystem: Putative Transporters

- 5,6,7,8-Tetrahydrofolate + S Aminomethyldihydrolipoylprotein → 5,10-Methylenetetrahydrofolate + Ammonium + Dihydrolipolprotein in the cytosol. Glycine cleavage complex (EC 2.1.2.10), no gene assigned.
Subsystem: One carbon pool by folate

- H2O + Tryptophanyl-beta-D-glucuronide → D-Glucuronate + H+ + L-Tryptophan in the cytosol. Beta-glucuronidase (tryptophanyl), encoded by SEED_fig_6666666_304732_peg_1682.
- L-Tryptophan + UDP-D-glucuronate ⇌ UDP + Tryptophanyl-beta-D-glucuronide in the cytosol. Glucuronosyltransferase (tryptophanyl), no gene assigned.
Subsystem: Galactose metabolism

- 3 H2O + Beta-1,3/1,4-glucan (Barley, n=4, Glc beta1->3,4 Glc) → 4 D-Glucose in the cytosol. Glucan hydrolysis by beta-1,4- and beta-1,3 glucosidase, encoded by SEED_fig_6666666_304732_peg_170 or SEED_fig_6666666_304732_peg_1710.
- 5 H2O + Beta-1,3/1,4-glucan (Barley, n=6, Glc beta1->3,4 Glc) → 6 D-Glucose in the cytosol. Glucan hydrolysis by beta-1,4- and beta-1,3 glucosidase, encoded by SEED_fig_6666666_304732_peg_170 or SEED_fig_6666666_304732_peg_1710.
Subsystem: Glucan Metabolism

- 2 Glyoxylate + H+ → 2-Hydroxy-3-oxopropanoate + CO2 in the cytosol. Glyoxalate carboligase (EC 4.1.1.47), encoded by SEED_fig_6666666_304732_peg_1754.
- ATP + (R)-Glycerate → 3-Phospho-D-glycerate + ADP + H+ in the cytosol. Glycerate kinase (EC 2.7.1.31), encoded by SEED_fig_6666666_304732_peg_1057.
Subsystem: Glyoxylate Metabolism

- Glycolate + O2 → Glyoxylate + Hydrogen peroxide in the cytosol. Glycolate oxidase (EC 1.1.3.15), encoded by SEED_fig_6666666_304732_peg_949.
- Glyoxylate + H2O + Nicotinamide adenine dinucleotide → 2 H+ + Nicotinamide adenine dinucleotide - reduced + Oxalate in the cytosol. Glyoxylate oxidase, encoded by SEED_fig_6666666_304732_peg_111 or SEED_fig_6666666_304732_peg_2307 or SEED_fig_6666666_304732_peg_233.
Subsystem: Glyoxylate and dicarboxylate metabolism

- 1124 H2O + Glycogen (n=1500 repeat units) (glc alpha 1,4/6 glc) → 750 D-Glucose + 375 Maltose in the extracellular space. Glycogen hydrolysis by samylases, encoded by SEED_fig_6666666_304732_peg_3078.
Subsystem: Glycogen Metabolism

- (R)-S-Lactoylglutathione ⇌ Reduced glutathione + Methylglyoxal in the cytosol. Glyoxalase I; Ni-dependent (EC 4.4.1.5), no gene assigned.
Subsystem: Calvin cycle/Pentose phosphate pathway

- 2 Reduced glutathione + Hydrogen peroxide → Oxidized glutathione + 2 H2O in the cytosol. Glutathione peridoxase (EC 1.11.1.9), encoded by SEED_fig_6666666_304732_peg_3083 or SEED_fig_6666666_304732_peg_368.
- ATP + 2 H2O + 5-Oxoproline → ADP + L-Glutamate + H+ + Phosphate in the cytosol. 5-Oxoproline amidohydrolase (ATP-hydrolysing) (ir) (EC 3.5.2.9), encoded by SEED_fig_6666666_304732_peg_2410.
Subsystem: Glutathione metabolism

- Acetyl-CoA + 20 H+ + 7 Malonyl-CoA + 14 Nicotinamide adenine dinucleotide phosphate - reduced → 7 CO2 + 8 Coenzyme A + 6 H2O + Hexadecanoate (n-C16:0) + 14 Nicotinamide adenine dinucleotide phosphate in the cytosol. B-ketoacyl synthetase (palmitate, n-C16:0) (EC 2.3.1.85), encoded by SEED_fig_6666666_304732_peg_495 or (SEED_fig_6666666_304732_peg_3359 and SEED_fig_6666666_304732_peg_532).
Subsystem: Fatty acid elongation

- Potassium [cytosol] + H+ [extracellular space] → H+ [cytosol] + Potassium [extracellular space]. Potassium transport out via proton antiport, encoded by SEED_fig_6666666_304732_peg_2733 or SEED_fig_6666666_304732_peg_2735 or SEED_fig_6666666_304732_peg_2737 or SEED_fig_6666666_304732_peg_2738.
Subsystem: Channel-type facilitator

- Menaquinol 8 + 2 Pyruvate + Dihydrolipoyl carrier protein LarG ⇌ 2 D-Lactate + Menaquinone 8 + Lipoyl carrier protein LarG in the cytosol. Lactate dehydrogenase, encoded by SEED_fig_6666666_304732_peg_949.
Subsystem: Anaplerotic Pathway

- H2O + Laminaribiose → 2 D-Glucose in the cytosol. Laminaribiase, encoded by SEED_fig_6666666_304732_peg_170.
- 14 H2O + Laminarin (n=30 repeat units, beta -1,3 glc) → 15 Laminaribiose in the extracellular space. Laminarinase (extracellular), encoded by SEED_fig_6666666_304732_peg_1710.
Subsystem: Laminarine Metabolism

- L-Malate + Nicotinamide adenine dinucleotide → CO2 + Nicotinamide adenine dinucleotide - reduced + Pyruvate in the cytosol. Malic enzyme (NAD) (EC 1.1.1.39), encoded by SEED_fig_6666666_304732_peg_1198.
- H2O + Diphosphate → H+ + 2 Phosphate in the cytosol. Inorganic diphosphatase (EC 3.6.1.1), encoded by SEED_fig_6666666_304732_peg_3227.
Subsystem: Anaplerotic Reactions

- 2-C-methyl-D-erythritol 2,4-cyclodiphosphate + H+ → 1-hydroxy-2-methyl-2-(E)-butenyl 4-diphosphate + H2O in the cytosol. 2C-methyl-D-erythritol 2,4 cyclodiphosphate dehydratase, encoded by SEED_fig_6666666_304732_peg_1451.
Subsystem: Polyprenyl Metabolism

- Nicotinamide adenine dinucleotide + D-Mannitol → D-Fructose + H+ + Nicotinamide adenine dinucleotide - reduced in the cytosol. Mannitol dehydrogenase (fructose) (EC 1.1.1.67), no gene assigned.
- Nicotinamide adenine dinucleotide + D-Mannitol ⇌ H+ + D-Mannose + Nicotinamide adenine dinucleotide - reduced in the cytosol. Mannitol dehydrogenase (EC 1.1.1.255), no gene assigned.
Subsystem: Mannitol Metabolism

- H+ + 5,10-Methylenetetrahydrofolate + 2 Nicotinamide adenine dinucleotide - reduced + Ferredoxin (oxidized form 4:2) ⇌ 5-Methyltetrahydrofolate + 2 Nicotinamide adenine dinucleotide + Ferredoxin (reduced form 4:2) in the cytosol. 5,10-methylenetetrahydrofolate reductase (Ferredoxin) Electron bifurcating, no gene assigned.
Subsystem: Wood Ljungadhl Pathway

- 4.5 H+ [cytosol] + Nicotinamide adenine dinucleotide - reduced [cytosol] + Ubiquinone-8 [cytosol] → Nicotinamide adenine dinucleotide [cytosol] + Ubiquinol-8 [cytosol] + 3.5 H+ [extracellular space]. NADH dehydrogenase (ubiquinone-8 & 3.5 protons) (EC 1.6.5.3), encoded by SEED_fig_6666666_304732_peg_2733.
- H+ + Nicotinamide adenine dinucleotide phosphate - reduced + Succinyl-CoA ⇌ Coenzyme A + Nicotinamide adenine dinucleotide phosphate + Succinic semialdehyde in the cytosol. Succinyl-coA reductase (NADPH) (EC 1.2.1.76), encoded by SEED_fig_6666666_304732_peg_1139.
Subsystem: Oxidoreduction of electron transfer metabolites

- H+ + Ammonia ⇌ Ammonium in the cytosol. Ammomnium proton dissociation, spontaneous (no gene).
Subsystem: Other

- ATP + H2O → ADP + H+ + Phosphate in the cytosol. Nucleoside-triphosphatase (ATP) (EC 3.6.4.9), encoded by SEED_fig_6666666_304732_peg_106 or SEED_fig_6666666_304732_peg_3101 or SEED_fig_6666666_304732_peg_3674 or SEED_fig_6666666_304732_peg_802.
- ATP + H2O → ADP + H+ + Phosphate in the cytosol. ATP maintenance requirement (EC 3.6.1.15, 3.6.1.3, 3.6.1.5), spontaneous (no gene).
Subsystem: Biomass and maintenance functions

- Nitrate + Reduced thioredoxin → H2O + Nitrite + Oxidized thioredoxin in the cytosol. NTRARz, encoded by SEED_fig_6666666_304732_peg_2403.
Subsystem: Nitrite metabolism

- ATP [cytosol] + H2O [cytosol] + Ornithine [extracellular space] → ADP [cytosol] + H+ [cytosol] + Ornithine [cytosol] + Phosphate [cytosol]. Ornithine transport via ABC system (EC 3.6.3.21), encoded by SEED_fig_6666666_304732_peg_1253 or SEED_fig_6666666_304732_peg_2567.
Subsystem: ORN transport

- H+ + Oxalate → CO2 + Formate in the cytosol. Oxalate decarboxylase (EC 4.1.1.2), encoded by SEED_fig_6666666_304732_peg_3775.
Subsystem: Photorespiration/Glyoxylate Degredation

- H+ + Pyruvate + Lipoamide → CO2 + S-Acetyldihydrolipoamide in the cytosol. Pyruvate dehydrogenase (lipoamide) (EC 1.2.4.1), encoded by SEED_fig_6666666_304732_peg_1484.
- Coenzyme A + S-Acetyldihydrolipoamide ⇌ Acetyl-CoA + Dihydrolipoamide in the cytosol. Pyruvate dehydrogenase (dihydrolipoamide) reversible (EC 2.3.1.12), no gene assigned.
Subsystem: Gluconeogenesis

- H2 + O2 + Phenylacetyl-CoA → 1,2-Dihydroxy-1,2-dihydrophenylacetyl-CoA in the cytosol. Phenylacetyl-CoA oxygenase/reductase, encoded by SEED_fig_6666666_304732_peg_847 or (SEED_fig_6666666_304732_peg_1009 and SEED_fig_6666666_304732_peg_2578 and SEED_fig_6666666_304732_peg_2579).
Subsystem: Phenylalanine metabolism

- ATP + Bicarbonate + Propanoyl-CoA → ADP + H+ + (S)-Methylmalonyl-CoA + Phosphate in the cytosol. Propionyl-CoA carboxylase (EC 6.4.1.3), no gene assigned.
Subsystem: Propanoate metabolism

- ATP + Diphosphate → ADP + Inorganic triphosphate in the cytosol. Polyphosphate kinase, encoded by SEED_fig_6666666_304732_peg_276 or SEED_fig_6666666_304732_peg_3174.
- ATP + Phosphate → ADP + Diphosphate in the cytosol. Polyphosphate kinase, encoded by SEED_fig_6666666_304732_peg_276.
Subsystem: Respiration

- H2O + Raffinose → D-Fructose + Melibiose in the periplasm. Raffinose hydrolase (EC 3.2.1.26), no gene assigned.
Subsystem: Alternate Carbon source

- Phosphoenolpyruvate [cytosol] + D-Sorbitol [extracellular space] → Pyruvate [cytosol] + D-Sorbitol 6-phosphate [cytosol]. D-sorbitol transport via PEP:Pyr PTS, encoded by SEED_fig_6666666_304732_peg_734.
Subsystem: PEP-dependent transporter

- H+ [extracellular space] + D-Sorbitol [extracellular space] → H+ [cytosol] + D-Sorbitol [cytosol]. D sorbitol transport in via proton symport, encoded by SEED_fig_6666666_304732_peg_3908.
Subsystem: Secondary transporters

- H2O + Sucrose 6-phosphate → Phosphate + Sucrose in the cytosol. Sucrose-phosphate phosphatase (EC 3.1.3.24), no gene assigned.
Subsystem: Glycogen and sucrose metabolism

- ATP [cytosol] + H2O [cytosol] + Succinate [extracellular space] → ADP [cytosol] + H+ [cytosol] + Phosphate [cytosol] + Succinate [cytosol]. Succinate transport via ABC system, encoded by SEED_fig_6666666_304732_peg_863.
Subsystem: SUCC transport

- Hydrogen peroxide + Reduced thioredoxin → 2 H2O + Oxidized thioredoxin in the cytosol. Hydrogen peroxide reductase (thioredoxin) (EC 1.11.1.16), encoded by SEED_fig_6666666_304732_peg_3636 or (SEED_fig_6666666_304732_peg_1165 and SEED_fig_6666666_304732_peg_1735) or (SEED_fig_6666666_304732_peg_1165 and SEED_fig_6666666_304732_peg_397).
Subsystem: Cofactor and Prosthetic Group Metabolism

- 2-Oxoglutarate + L-Tryptophan ⇌ L-Glutamate + Indolepyruvate in the cytosol. Tryptophan transaminase (EC 2.6.1.27), encoded by SEED_fig_6666666_304732_peg_1755.
Subsystem: Tryptophan metabolism

- 2 H+ + H2O + Urea → CO2 + 2 Ammonium in the cytosol. Urease (EC 3.5.1.5), encoded by SEED_fig_6666666_304732_peg_1510 or (SEED_fig_6666666_304732_peg_1513 and SEED_fig_6666666_304732_peg_1514 and SEED_fig_6666666_304732_peg_1515) or (SEED_fig_6666666_304732_peg_1510 and SEED_fig_6666666_304732_peg_1511 and SEED_fig_6666666_304732_peg_1512 and SEED_fig_6666666_304732_peg_1513 and SEED_fig_6666666_304732_peg_1515 and SEED_fig_6666666_304732_peg_1516).
Subsystem: UREA CYCLE